Naphthalene degradation - Burkholderia sp. JP2-270
KEGG pathway burk00626
Organism: Burkholderia sp. JP2-270 (Prokaryotes > Bacteria > Betaproteobacteria > Burkholderia)
Derived from the reference map by orthology, which does not show that the pathway is active here.
Class: Metabolism > Xenobiotics biodegradation and metabolism

## Reactions
* Naphthalene => cis-1,2-Dihydronaphthalene-1,2-diol. Naphthalene + Oxygen + NADH + H+ <=> cis-1,2-Dihydronaphthalene-1,2-diol + NAD+ (R02968, EC 1.14.12.12). Catalysed by naphthalene 1,2-dioxygenase ferredoxin component: DM992_22155.
* Salicylate => 2,5-Dihydroxybenzoate. Salicylate + NADH + Oxygen + H+ <=> 2,5-Dihydroxybenzoate + NAD+ + H2O (R07709, EC 1.14.13.172). Catalysed by naphthalene 1,2-dioxygenase ferredoxin component: DM992_22155; salicylate 5-hydroxylase large subunit: DM992_22165; salicylate 5-hydroxylase small subunit: DM992_22160.
* Salicylate => 2,5-Dihydroxybenzoate. Salicylate + NADPH + Oxygen + H+ <=> 2,5-Dihydroxybenzoate + NADP+ + H2O (R07710, EC 1.14.13.172). Catalysed by naphthalene 1,2-dioxygenase ferredoxin component: DM992_22155; salicylate 5-hydroxylase large subunit: DM992_22165; salicylate 5-hydroxylase small subunit: DM992_22160.
* 1-Methylnaphthalene => cis-1,2-Dihydroxy-1,2-dihydro-8-methylnaphthalene. 1-Methylnaphthalene + Oxygen + NADH + H+ <=> cis-1,2-Dihydroxy-1,2-dihydro-8-methylnaphthalene + NAD+ (R06909, EC 1.14.12.12). Catalysed by naphthalene 1,2-dioxygenase ferredoxin component: DM992_22155.
* 1-Hydroxymethylnaphthalene => 1-Naphthaldehyde. 1-Hydroxymethylnaphthalene + NAD+ <=> 1-Naphthaldehyde + NADH + H+ (R06917, EC 1.1.1.1). Catalysed by S-(hydroxymethyl)glutathione dehydrogenase / alcohol dehydrogenase: DM992_06950; alcohol dehydrogenase, propanol-preferring: DM992_12400, DM992_32870.
* (2-Naphthyl)methanol => 2-Naphthaldehyde. (2-Naphthyl)methanol + NAD+ <=> 2-Naphthaldehyde + NADH + H+ (R06927, EC 1.1.1.1). Catalysed by S-(hydroxymethyl)glutathione dehydrogenase / alcohol dehydrogenase: DM992_06950; alcohol dehydrogenase, propanol-preferring: DM992_12400, DM992_32870.
* (2-Naphthyl)methanol => cis-1,2-Dihydroxy-1,2-dihydro-7-hydroxymethylnaphthalene. (2-Naphthyl)methanol + Oxygen + NADH + H+ <=> cis-1,2-Dihydroxy-1,2-dihydro-7-hydroxymethylnaphthalene + NAD+ (R06930, EC 1.14.12.12). Catalysed by naphthalene 1,2-dioxygenase ferredoxin component: DM992_22155.
* 2-Methylnaphthalene => cis-1,2-Dihydroxy-1,2-dihydro-7-methylnaphthalene. 2-Methylnaphthalene + Oxygen + NADH + H+ <=> cis-1,2-Dihydroxy-1,2-dihydro-7-methylnaphthalene + NAD+ (R06937, EC 1.14.12.12). Catalysed by naphthalene 1,2-dioxygenase ferredoxin component: DM992_22155.
